Organism: Saccharomyces cerevisiae S288C
Source: YMDB

Reactions of these enzymes among the pathway's metabolites
1. PA(10:0/14:1(11Z)) + Hydrogen Ion + Cytidine triphosphate => Pyrophosphate + CDP-DG(10:0/14:1(11Z)); enzyme: Phosphatidate cytidylyltransferase (CDS1), Phosphatidate cytidylyltransferase, mitochondrial (TAM41)
2. CDP-DG(10:0/14:1(11Z)) + Glycerol 3-phosphate => PGP(16:0/16:0) + Hydrogen Ion + Cytidine monophosphate; enzyme: CDP-diacylglycerol--glycerol-3-phosphate 3-phosphatidyltransferase (PGS1)
3. PGP(16:0/16:0) + water => phosphate + PG(16:0/16:0); enzyme: Phosphatidylglycerophosphatase GEP4, mitochondrial (GEP4)
4. PG(16:0/16:0) + CDP-DG(22:1(9Z)/24:1(11Z)) => Cytidine monophosphate + Hydrogen Ion + CL(10:0/14:1(11Z)/22:1(9Z)/24:1(11Z)); enzyme: Cardiolipin synthase (CRD1)
5. CL(10:0/14:1(11Z)/22:1(9Z)/24:1(11Z)) => 1-MLCL(0:0/16:0/16:0/16:0); enzyme: Cld1p (N1P9W4)
6. 2-MLCL(16:0/16:0/16:0/0:0) => CL(10:0/14:1(11Z)/22:1(9Z)/24:1(11Z)); enzyme: Taz1p (N1NWI7)

Proteins
Probable 1-acyl-sn-glycerol-3-phosphate acyltransferase (SLC1, YDL052C, P33333); Glycerol-3-phosphate O-acyltransferase 1 (GPT1, YBL011W, P32784); Glycerol-3-phosphate O-acyltransferase 2 (GPT2, YKR067W, P36148); Lysophospholipid acyltransferase (ALE1, YOR175C, Q08548); CDP-diacylglycerol--glycerol-3-phosphate 3-phosphatidyltransferase (PGS1, YCL004W, P25578); Phosphatidate cytidylyltransferase (CDS1, YBR029C, P38221); Cardiolipin synthase (CRD1, YDL142C, Q07560); Lipase 5 (TGL5, YOR081C, Q12043); Lipase 4 (TGL4, YKR089C, P36165); Phosphatidylglycerophosphatase GEP4, mitochondrial (GEP4, YHR100C, P38812); Taz1p (N1NWI7); Cld1p (N1P9W4); Mitochondrial distribution and morphology protein 35 (MDM35, YKL053C-A, O60200); Mitochondrial distribution and morphology protein 10 (MDM10, YAL010C, P18409); Maintenance of mitochondrial morphology protein 1 (MMM1, YLL006W, P41800); Mitochondrial distribution and morphology protein 34 (MDM34, YGL219C, P53083); Phosphatidate cytidylyltransferase, mitochondrial (TAM41, YGR046W, P53230); Protein UPS1, mitochondrial (UPS1, YLR193C, Q05776); Lysophosphatidic acid:oleoyl-CoA acyltransferase 1 (LOA1, YPR139C, Q06508); Mitochondrial distribution and morphology protein 12 (MDM12, YOL009C, Q92328)

Metabolites
Coenzyme A; Glycerol 3-phosphate; Pyrophosphate; LPA(16:0/0:0); Cytidine triphosphate; Palmityl-CoA; Dihydroxyacetone phosphate; Cytidine monophosphate; NADPH; NADP; hexadec-2-enoyl-CoA; palmitoyl-CoA; hydron; water; phosphate; PA(16:0/16:1(9Z)); CL(10:0/14:1(11Z)/22:1(9Z)/24:1(11Z)); 1-MLCL(0:0/16:0/16:0/16:0); 2-MLCL(16:0/16:0/16:0/0:0); CDP-DG(10:0/14:1(11Z)); CDP-DG(22:1(9Z)/24:1(11Z)); PA(10:0/14:1(11Z)); PGP(16:0/16:0); PG(16:0/16:0); Glycerone phosphate

Pathway: Cardiolipin Biosynthesis CL(10:0/14:1(11Z)/22:1(9Z)/24:1(11Z)) (PW004490)